Metabolic pathways - Rouxiella badensis subsp. acadiensis (part 4 of 10)
KEGG pathway rbad01100
Organism: Rouxiella badensis subsp. acadiensis (Prokaryotes > Bacteria > Enterobacteria > Rouxiella)
Genes are placed on KEGG's reference pathway by orthology. The organism may not use every step.

Adenine ribonucleotide degradation, AMP => Urate (module M00958, complete in this genome)
7) Xanthine <=> Urate. Xanthine + NAD+ + H2O <=> Urate + NADH + H+ (R02103, EC 1.17.1.4). Catalysed by xanthine dehydrogenase small subunit: xdhA; xanthine dehydrogenase large subunit: xdhB.

Ornithine biosynthesis, glutamate => ornithine (module M00028, complete in this genome)
1) L-Glutamate <=> N-Acetyl-L-glutamate. Acetyl-CoA + L-Glutamate <=> CoA + N-Acetyl-L-glutamate (R00259, EC 2.3.1.1). Catalysed by amino-acid N-acetyltransferase: argA (H2866_04025).
2) N-Acetyl-L-glutamate <=> N-Acetyl-L-glutamate 5-phosphate. ATP + N-Acetyl-L-glutamate <=> ADP + N-Acetyl-L-glutamate 5-phosphate (R02649, EC 2.7.2.8). Catalysed by acetylglutamate kinase: argB (H2866_08695).
3) N-Acetyl-L-glutamate 5-phosphate <=> N-Acetyl-L-glutamate 5-semialdehyde. N-Acetyl-L-glutamate 5-semialdehyde + Orthophosphate + NADP+ <=> N-Acetyl-L-glutamate 5-phosphate + NADPH + H+ (R03443, EC 1.2.1.38). Catalysed by N-acetyl-gamma-glutamyl-phosphate reductase: argC (H2866_08690).
4) N-Acetyl-L-glutamate 5-semialdehyde <=> N-Acetylornithine. N-Acetylornithine + 2-Oxoglutarate <=> N-Acetyl-L-glutamate 5-semialdehyde + L-Glutamate (R02283, EC 2.6.1.11). Catalysed by acetylornithine/N-succinyldiaminopimelate aminotransferase: H2866_06735.
5) N-Acetylornithine <=> L-Ornithine. N-Acetylornithine + H2O <=> Acetate + L-Ornithine (R00669, EC 3.5.1.16). Catalysed by acetylornithine deacetylase: argE (H2866_08685).

Guanine ribonucleotide biosynthesis, IMP => GDP,GTP (module M00050, complete in this genome)
1) IMP <=> Xanthosine 5'-phosphate. IMP + NAD+ + H2O <=> Xanthosine 5'-phosphate + NADH + H+ (R01130, EC 1.1.1.205). Catalysed by IMP dehydrogenase: guaB (H2866_02660).
2) Xanthosine 5'-phosphate <=> GMP. ATP + Xanthosine 5'-phosphate + Ammonia <=> AMP + Diphosphate + GMP (R01230, EC 6.3.5.2). Catalysed by GMP synthase (glutamine-hydrolysing): guaA (H2866_02655), H2866_05595. Alternatively: ATP + Xanthosine 5'-phosphate + L-Glutamine + H2O <=> AMP + Diphosphate + GMP + L-Glutamate (R01231, EC 6.3.5.2). Catalysed by GMP synthase (glutamine-hydrolysing): guaA, H2866_05595.
3) GMP <=> GDP. ATP + GMP <=> ADP + GDP (R00332, EC 2.7.4.8). Catalysed by guanylate kinase: gmk (H2866_08375).
4) GDP <=> GTP. ATP + GDP <=> ADP + GTP (R00330, EC 2.7.4.6). Catalysed by nucleoside-diphosphate kinase: ndk.

Pyrimidine ribonucleotide biosynthesis, UMP => UDP/UTP,CDP/CTP (module M00052, complete in this genome)
1) UMP <=> UDP. ATP + UMP <=> ADP + UDP (R00158, EC 2.7.4.22). Catalysed by uridylate kinase: pyrH (H2866_03890).
2) UDP <=> UTP. ATP + UDP <=> ADP + UTP (R00156, EC 2.7.4.6). Catalysed by nucleoside-diphosphate kinase: ndk.
3) UTP <=> CTP. ATP + UTP + Ammonia <=> ADP + Orthophosphate + CTP (R00571, EC 6.3.4.2). Catalysed by CTP synthase: H2866_03260, pyrG (H2866_11570), H2866_22280. Alternatively: ATP + UTP + L-Glutamine + H2O <=> ADP + Orthophosphate + CTP + L-Glutamate (R00573, EC 6.3.4.2). Catalysed by CTP synthase: H2866_03260, pyrG, H2866_22280.
4) CTP <=> CDP. ATP + CDP <=> ADP + CTP (R00570, EC 2.7.4.6). Catalysed by nucleoside-diphosphate kinase: ndk.

Glucuronate degradation, glucuronate => pyruvate + glyceraldehyde-3P (module M00061, complete in this genome)
1) D-Glucuronate <=> D-Fructuronate (R01482, EC 5.3.1.12). Catalysed by glucuronate isomerase: uxaC (H2866_10375).
2) D-Fructuronate <=> D-Mannonate. D-Mannonate + NAD+ <=> D-Fructuronate + NADH + H+ (R02454, EC 1.1.1.57). Catalysed by fructuronate reductase: H2866_01060.
3) D-Mannonate <=> 2-Dehydro-3-deoxy-D-gluconate. D-Mannonate <=> 2-Dehydro-3-deoxy-D-gluconate + H2O (R05606, EC 4.2.1.8). Catalysed by mannonate dehydratase: uxuA (H2866_20040); mannonate dehydratase: H2866_02505.
4) 2-Dehydro-3-deoxy-D-gluconate <=> 2-Dehydro-3-deoxy-6-phospho-D-gluconate. ATP + 2-Dehydro-3-deoxy-D-gluconate <=> ADP + 2-Dehydro-3-deoxy-6-phospho-D-gluconate (R01541, EC 2.7.1.45). Catalysed by 2-dehydro-3-deoxygluconokinase: H2866_07435.
5) 2-Dehydro-3-deoxy-6-phospho-D-gluconate <=> Pyruvate + D-Glyceraldehyde 3-phosphate. 2-Dehydro-3-deoxy-6-phospho-D-gluconate <=> D-Glyceraldehyde 3-phosphate + Pyruvate (R05605, EC 4.1.2.14). Catalysed by 2-dehydro-3-deoxyphosphogluconate aldolase / (4S)-4-hydroxy-2-oxoglutarate aldolase: H2866_17740.

ADP-LDmanHep biosynthesis, sedoheptulose-7P => ADP-LDmanHep (module M00064, complete in this genome)
1) Sedoheptulose 7-phosphate <=> D-glycero-beta-D-manno-Heptose 7-phosphate (R05645, EC 5.3.1.28). Catalysed by D-sedoheptulose 7-phosphate isomerase: lpcA (H2866_03210).
2) D-glycero-beta-D-manno-Heptose 7-phosphate <=> D-glycero-beta-D-manno-Heptose 1,7-bisphosphate. ATP + D-glycero-beta-D-manno-Heptose 7-phosphate <=> ADP + D-glycero-beta-D-manno-Heptose 1,7-bisphosphate (R05646, EC 2.7.1.167). Catalysed by D-beta-D-heptose 7-phosphate kinase / D-beta-D-heptose 1-phosphate adenosyltransferase: hldE (H2866_05305).
3) D-glycero-beta-D-manno-Heptose 1,7-bisphosphate <=> D-glycero-beta-D-manno-Heptose 1-phosphate. D-glycero-beta-D-manno-Heptose 1,7-bisphosphate + H2O <=> D-glycero-beta-D-manno-Heptose 1-phosphate + Orthophosphate (R05647, EC 3.1.3.82). Catalysed by D-glycero-D-manno-heptose 1,7-bisphosphate phosphatase: gmhB (H2866_03740).
4) D-glycero-beta-D-manno-Heptose 1-phosphate <=> ADP-D-glycero-beta-D-manno-heptose. ATP + D-glycero-beta-D-manno-Heptose 1-phosphate <=> Diphosphate + ADP-D-glycero-beta-D-manno-heptose (R05644, EC 2.7.7.70). Catalysed by D-beta-D-heptose 7-phosphate kinase / D-beta-D-heptose 1-phosphate adenosyltransferase: hldE.
5) ADP-D-glycero-beta-D-manno-heptose <=> ADP-L-glycero-beta-D-manno-heptose (R05176, EC 5.1.3.20). Catalysed by ADP-L-glycero-D-manno-heptose 6-epimerase: rfaD (H2866_08510), rfaD (H2866_16960).

Histidine degradation, histidine => N-formiminoglutamate => glutamate (module M00045, complete in this genome)
1) L-Histidine <=> Urocanate. L-Histidine <=> Urocanate + Ammonia (R01168, EC 4.3.1.3). Catalysed by histidine ammonia-lyase: hutH (H2866_19985).
2) Urocanate <=> 4-Imidazolone-5-propanoate. 4-Imidazolone-5-propanoate <=> Urocanate + H2O (R02914, EC 4.2.1.49). Catalysed by urocanate hydratase: H2866_19980.
3) 4-Imidazolone-5-propanoate <=> N-Formimino-L-glutamate. 4-Imidazolone-5-propanoate + H2O <=> N-Formimino-L-glutamate (R02288, EC 3.5.2.7). Catalysed by imidazolonepropionase: H2866_20020.
4) N-Formimino-L-glutamate <=> N-Formyl-L-glutamate. N-Formimino-L-glutamate + H2O <=> N-Formyl-L-glutamate + Ammonia (R02286, EC 3.5.3.13). Catalysed by formimidoylglutamate deiminase: H2866_20010.
5) N-Formyl-L-glutamate <=> L-Glutamate. N-Formyl-L-glutamate + H2O <=> Formate + L-Glutamate (R00525, EC 3.5.1.68). Catalysed by N-formylglutamate deformylase: hutG (H2866_20025).

NAD biosynthesis, aspartate => quinolinate => NAD (module M00115, complete in this genome)
1) L-Aspartate <=> Iminoaspartate. L-Aspartate + Oxygen <=> Iminoaspartate + Hydrogen peroxide (R00481, EC 1.4.3.16). Catalysed by L-aspartate oxidase: nadB (H2866_12185).
2) Iminoaspartate <=> Quinolinate. Quinolinate + 2 H2O + Orthophosphate <=> Iminoaspartate + Glycerone phosphate (R04292, EC 2.5.1.72). Catalysed by quinolinate synthase: nadA (H2866_13640).
3) Quinolinate <=> Nicotinate D-ribonucleotide. Nicotinate D-ribonucleotide + Diphosphate + CO2 <=> Quinolinate + 5-Phospho-alpha-D-ribose 1-diphosphate (R03348, EC 2.4.2.19). Catalysed by nicotinate-nucleotide pyrophosphorylase (carboxylating): nadC (H2866_11250).
4) Nicotinate D-ribonucleotide <=> Deamino-NAD+. ATP + Nicotinate D-ribonucleotide <=> Diphosphate + Deamino-NAD+ (R03005, EC 2.7.7.1, 2.7.7.18). Catalysed by nicotinate-nucleotide adenylyltransferase: nadD (H2866_13245); HTH-type transcriptional regulator, transcriptional repressor of NAD biosynthesis genes: nadR (H2866_10760).
5) Deamino-NAD+ <=> NAD+. ATP + Deamino-NAD+ + Ammonia <=> AMP + Diphosphate + NAD+ (R00189, EC 6.3.1.5). Catalysed by NAD+ synthase: nadE (H2866_18125).

Pantothenate biosynthesis, valine/L-aspartate => pantothenate (module M00119, complete in this genome)
1) L-Valine <=> 3-Methyl-2-oxobutanoic acid. Reaction R01214 (H2866_08840), as in step 5 of module M00019.
2) 3-Methyl-2-oxobutanoic acid <=> 2-Dehydropantoate. 5,10-Methylenetetrahydrofolate + 3-Methyl-2-oxobutanoic acid + H2O <=> Tetrahydrofolate + 2-Dehydropantoate (R01226, EC 2.1.2.11). Catalysed by 3-methyl-2-oxobutanoate hydroxymethyltransferase: panB (H2866_11390).
3) 2-Dehydropantoate <=> (R)-Pantoate. (R)-Pantoate + NADP+ <=> 2-Dehydropantoate + NADPH + H+ (R02472, EC 1.1.1.169). Catalysed by 2-dehydropantoate 2-reductase: H2866_04245, H2866_07360, panE (H2866_12575).
4) New starting compound: L-Aspartate <=> beta-Alanine. L-Aspartate <=> beta-Alanine + CO2 (R00489, EC 4.1.1.11). Catalysed by aspartate 1-decarboxylase: panD (H2866_11380).
5) (R)-Pantoate + beta-Alanine <=> Pantothenate. ATP + (R)-Pantoate + beta-Alanine <=> AMP + Diphosphate + Pantothenate (R02473, EC 6.3.2.1). Catalysed by pantoate--beta-alanine ligase: panC (H2866_11385).

Coenzyme A biosynthesis, pantothenate => CoA (module M00120, complete in this genome)
1) Pantothenate <=> D-4'-Phosphopantothenate. ATP + Pantothenate <=> ADP + D-4'-Phosphopantothenate (R03018, EC 2.7.1.33). Catalysed by type I pantothenate kinase: coaA (H2866_09375).
2) D-4'-Phosphopantothenate <=> (R)-4'-Phosphopantothenoyl-L-cysteine. CTP + D-4'-Phosphopantothenate + L-Cysteine <=> CMP + Diphosphate + (R)-4'-Phosphopantothenoyl-L-cysteine (R04231, EC 6.3.2.5). Catalysed by phosphopantothenoylcysteine decarboxylase / phosphopantothenate---cysteine ligase: coaBC (H2866_08430).
3) (R)-4'-Phosphopantothenoyl-L-cysteine <=> Pantetheine 4'-phosphate. (R)-4'-Phosphopantothenoyl-L-cysteine <=> Pantetheine 4'-phosphate + CO2 (R03269, EC 4.1.1.36). Catalysed by phosphopantothenoylcysteine decarboxylase / phosphopantothenate---cysteine ligase: coaBC.
4) Pantetheine 4'-phosphate <=> Dephospho-CoA. ATP + Pantetheine 4'-phosphate <=> Diphosphate + Dephospho-CoA (R03035, EC 2.7.7.3). Catalysed by pantetheine-phosphate adenylyltransferase: coaD (H2866_08455).
5) Dephospho-CoA <=> CoA. ATP + Dephospho-CoA <=> ADP + CoA (R00130, EC 2.7.1.24). Catalysed by dephospho-CoA kinase: coaE (H2866_11225).

Biotin biosynthesis, pimeloyl-ACP/CoA => biotin (module M00123, complete in this genome)
1) Pimeloyl-[acyl-carrier protein] <=> 8-Amino-7-oxononanoate. Pimeloyl-[acyl-carrier protein] + L-Alanine <=> 8-Amino-7-oxononanoate + Acyl-carrier protein + CO2 (R10124, EC 2.3.1.47). Catalysed by 8-amino-7-oxononanoate synthase: bioF (H2866_13780).
2) New starting compound: Pimeloyl-CoA <=> 8-Amino-7-oxononanoate. Pimeloyl-CoA + L-Alanine <=> 8-Amino-7-oxononanoate + CoA + CO2 (R03210, EC 2.3.1.47). Catalysed by 8-amino-7-oxononanoate synthase: bioF.
3) 8-Amino-7-oxononanoate <=> 7,8-Diaminononanoate. S-Adenosyl-L-methionine + 8-Amino-7-oxononanoate <=> S-Adenosyl-4-methylthio-2-oxobutanoate + 7,8-Diaminononanoate (R03231, EC 2.6.1.62). Catalysed by adenosylmethionine---8-amino-7-oxononanoate aminotransferase: bioA (H2866_13770).
4) 7,8-Diaminononanoate <=> Dethiobiotin. ATP + 7,8-Diaminononanoate + CO2 <=> ADP + Orthophosphate + Dethiobiotin (R03182, EC 6.3.3.3). Catalysed by dethiobiotin synthetase: bioD (H2866_13790), bioD (H2866_19610).
5) Dethiobiotin <=> Biotin. Dethiobiotin + Sulfur donor + 2 S-Adenosyl-L-methionine + 2 e- + 2 H+ <=> Biotin + 2 L-Methionine + 2 5'-Deoxyadenosine (R01078, EC 2.8.1.6). Catalysed by biotin synthase: bioB (H2866_13775).

Arginine succinyltransferase pathway, arginine => glutamate (module M00879, complete in this genome)
1) L-Arginine <=> N2-Succinyl-L-arginine. Succinyl-CoA + L-Arginine <=> CoA + N2-Succinyl-L-arginine (R00832, EC 2.3.1.109). Catalysed by arginine N-succinyltransferase: astA (H2866_16715).
2) N2-Succinyl-L-arginine <=> N2-Succinyl-L-ornithine. N2-Succinyl-L-arginine + 2 H2O <=> N2-Succinyl-L-ornithine + CO2 + 2 Ammonia (R04189, EC 3.5.3.23). Catalysed by succinylarginine dihydrolase: astB (H2866_16725).
3) N2-Succinyl-L-ornithine <=> N-Succinyl-L-glutamate 5-semialdehyde. N2-Succinyl-L-ornithine + 2-Oxoglutarate <=> N-Succinyl-L-glutamate 5-semialdehyde + L-Glutamate (R04217, EC 2.6.1.81). Catalysed by succinylornithine aminotransferase: H2866_16710.
4) N-Succinyl-L-glutamate 5-semialdehyde <=> N-Succinyl-L-glutamate. N-Succinyl-L-glutamate 5-semialdehyde + NAD+ + H2O <=> N-Succinyl-L-glutamate + NADH + H+ (R05049, EC 1.2.1.71). Catalysed by succinylglutamic semialdehyde dehydrogenase: astD (H2866_16720).
5) N-Succinyl-L-glutamate <=> L-Glutamate. N-Succinyl-L-glutamate + H2O <=> L-Glutamate + Succinate (R00411, EC 3.5.1.96). Catalysed by succinylglutamate desuccinylase: astE (H2866_16730).

Molybdenum cofactor biosynthesis, GTP => molybdenum cofactor (module M00880, complete in this genome)
1) GTP <=> (8S)-3',8-Cyclo-7,8-dihydroguanosine 5'-triphosphate. GTP + S-Adenosyl-L-methionine + Reduced acceptor <=> (8S)-3',8-Cyclo-7,8-dihydroguanosine 5'-triphosphate + 5'-Deoxyadenosine + L-Methionine + Acceptor (R09394, EC 4.1.99.22). Catalysed by GTP 3',8-cyclase: moaA (H2866_13815).
2) (8S)-3',8-Cyclo-7,8-dihydroguanosine 5'-triphosphate <=> Precursor Z. (8S)-3',8-Cyclo-7,8-dihydroguanosine 5'-triphosphate + H2O <=> Precursor Z + Diphosphate (R11372, EC 4.6.1.17). Catalysed by cyclic pyranopterin monophosphate synthase: moaC (H2866_13825).
3) Precursor Z <=> Molybdopterin. Precursor Z + 2 Thiocarboxy-[sulfur-carrier protein] <=> Molybdopterin + 2 Sulfur-carrier protein (R09395, EC 2.8.1.12). Catalysed by molybdopterin synthase catalytic subunit: moaE (H2866_13835).
4) Molybdopterin <=> Adenylated molybdopterin. ATP + Molybdopterin <=> Diphosphate + Adenylated molybdopterin (R09726, EC 2.7.7.75). Catalysed by molybdopterin adenylyltransferase: moaB (H2866_13820); molybdopterin adenylyltransferase: mog (H2866_10880).
5) Adenylated molybdopterin <=> Molybdoenzyme molybdenum cofactor. Adenylated molybdopterin + Molybdate <=> Molybdoenzyme molybdenum cofactor + AMP + H2O (R09735, EC 2.10.1.1). Catalysed by molybdopterin molybdotransferase: moeA (H2866_14315).

Pyrimidine degradation, uracil => 3-hydroxypropanoate (module M00939, complete in this genome)
1) Uracil <=> (Z)-3-Ureidoacrylate peracid. Uracil + Reduced FMN + Oxygen <=> (Z)-3-Ureidoacrylate peracid + FMN (R09936, EC 1.14.99.46). Catalysed by pyrimidine oxygenase: rutA (H2866_14920); flavin reductase: rutF (H2866_14895).
2) (Z)-3-Ureidoacrylate peracid <=> (Z)-3-Peroxyaminoacrylate. (Z)-3-Ureidoacrylate peracid + H2O <=> (Z)-3-Peroxyaminoacrylate + Carbamate (R09947, EC 3.5.1.110). Catalysed by ureidoacrylate peracid hydrolase: rutB (H2866_14915).
3) (Z)-3-Peroxyaminoacrylate <=> Aminoacrylate (R09982). Catalysed by aminoacrylate peracid reductase: rutC (H2866_14910).
4) Aminoacrylate <=> 3-Oxopropanoate. Aminoacrylate + H2O <=> 3-Oxopropanoate + Ammonia (R09983, EC 3.5.1.-). Catalysed by aminoacrylate hydrolase: rutD (H2866_14905).
5) 3-Oxopropanoate <=> 3-Hydroxypropanoate. 3-Hydroxypropanoate + NADP+ <=> 3-Oxopropanoate + NADPH + H+ (R09289, EC 1.1.1.-). Catalysed by 3-hydroxypropanoate dehydrogenase: H2866_14900, H2866_21415; 3-hydroxy acid dehydrogenase / malonic semialdehyde reductase: ydfG (H2866_19580).

Adenine ribonucleotide biosynthesis, IMP => ADP,ATP (module M00049, complete in this genome)
1) IMP <=> N6-(1,2-Dicarboxyethyl)-AMP. GTP + IMP + L-Aspartate <=> GDP + Orthophosphate + N6-(1,2-Dicarboxyethyl)-AMP (R01135, EC 6.3.4.4). Catalysed by adenylosuccinate synthase: H2866_06050, H2866_21870.
2) N6-(1,2-Dicarboxyethyl)-AMP <=> AMP. N6-(1,2-Dicarboxyethyl)-AMP <=> Fumarate + AMP (R01083, EC 4.3.2.2). Catalysed by adenylosuccinate lyase: purB.
3) AMP <=> ADP. ATP + AMP <=> 2 ADP (R00127, EC 2.7.4.3). Catalysed by adenylate kinase: adk (H2866_12885).
4) ADP <=> ATP. ATP + NDP <=> ADP + Nucleoside triphosphate (R00331, EC 2.7.4.6). Catalysed by nucleoside-diphosphate kinase: ndk.

Polyamine biosynthesis, arginine => agmatine => putrescine => spermidine (module M00133, complete in this genome)
1) L-Arginine <=> Agmatine. L-Arginine <=> Agmatine + CO2 (R00566, EC 4.1.1.19). Catalysed by arginine decarboxylase: speA (H2866_04745).
2) Agmatine <=> Putrescine. Agmatine + H2O <=> Putrescine + Urea (R01157, EC 3.5.3.11). Catalysed by agmatinase: speB (H2866_04740).
3) New starting compound: S-Adenosyl-L-methionine <=> S-Adenosylmethioninamine. Reaction R00178 (speD), as in step 2 of module M00034.
4) S-Adenosylmethioninamine + Putrescine <=> Spermidine. Reaction R01920 (speE), as in step 3 of module M00034.

CMP-KDO biosynthesis, ribulose-5P => CMP-KDO (module M00063, complete in this genome)
1) D-Ribulose 5-phosphate <=> D-Arabinose 5-phosphate. D-Arabinose 5-phosphate <=> D-Ribulose 5-phosphate (R01530, EC 5.3.1.13). Catalysed by arabinose-5-phosphate isomerase: kdsD (H2866_10180).
2) D-Arabinose 5-phosphate <=> 3-Deoxy-D-manno-octulosonate 8-phosphate. 3-Deoxy-D-manno-octulosonate 8-phosphate + Orthophosphate <=> Phosphoenolpyruvate + D-Arabinose 5-phosphate + H2O (R03254, EC 2.5.1.55). Catalysed by 2-dehydro-3-deoxyphosphooctonate aldolase (KDO 8-P synthase): kdsA (H2866_17340).
3) 3-Deoxy-D-manno-octulosonate 8-phosphate <=> 3-Deoxy-D-manno-octulosonate. 3-Deoxy-D-manno-octulosonate 8-phosphate + H2O <=> 3-Deoxy-D-manno-octulosonate + Orthophosphate (R03350, EC 3.1.3.45). Catalysed by 3-deoxy-D-manno-octulosonate 8-phosphate phosphatase (KDO 8-P phosphatase): kdsC (H2866_10175).
4) 3-Deoxy-D-manno-octulosonate <=> CMP-3-deoxy-D-manno-octulosonate. CTP + 3-Deoxy-D-manno-octulosonate <=> Diphosphate + CMP-3-deoxy-D-manno-octulosonate (R03351, EC 2.7.7.38). Catalysed by 3-deoxy-manno-octulosonate cytidylyltransferase (CMP-KDO synthetase): kdsB (H2866_14620).

Assimilatory sulfate reduction, sulfate => H2S (module M00176, complete in this genome)
1) Sulfate <=> Adenylyl sulfate. ATP + Sulfate <=> Diphosphate + Adenylyl sulfate (R00529, EC 2.7.7.4). Catalysed by sulfate adenylyltransferase subunit 1: cysN (H2866_11625); sulfate adenylyltransferase subunit 2: cysD (H2866_11620).
2) Adenylyl sulfate <=> 3'-Phosphoadenylyl sulfate. ATP + Adenylyl sulfate <=> ADP + 3'-Phosphoadenylyl sulfate (R00509, EC 2.7.1.25). Catalysed by adenylylsulfate kinase: cysC (H2866_11630).
3) 3'-Phosphoadenylyl sulfate <=> Sulfite. Thioredoxin + 3'-Phosphoadenylyl sulfate <=> Thioredoxin disulfide + Sulfite + Adenosine 3',5'-bisphosphate (R02021, EC 1.8.4.8). Catalysed by phosphoadenosine phosphosulfate reductase: H2866_11605.
4) Sulfite <=> Hydrogen sulfide. Hydrogen sulfide + 3 NADP+ + 3 H2O <=> Sulfite + 3 NADPH + 3 H+ (R00858, EC 1.8.1.2). Catalysed by sulfite reductase (NADPH) flavoprotein alpha-component: cysJ (H2866_11595); sulfite reductase (NADPH) hemoprotein beta-component: cysI (H2866_11600).

Glycine cleavage system (module M00621, complete in this genome)
1) Glycine + Lipoylprotein <=> [Protein]-S8-aminomethyldihydrolipoyllysine + CO2 (R03425, EC 1.4.4.2). Catalysed by glycine cleavage system P protein (glycine dehydrogenase): gcvP (H2866_04610).
2) [Protein]-S8-aminomethyldihydrolipoyllysine + Tetrahydrofolate <=> Dihydrolipoylprotein + 5,10-Methylenetetrahydrofolate + Ammonia (R04125, EC 2.1.2.10). Catalysed by glycine cleavage system T protein (aminomethyltransferase): gcvT (H2866_04620).
3) Dihydrolipoylprotein <=> Lipoylprotein. Dihydrolipoylprotein + NAD+ <=> Lipoylprotein + NADH + H+ (R03815, EC 1.8.1.4). Catalysed by dihydrolipoyl dehydrogenase: lpdA.
4) From the substrate of step 2: Glycine + Tetrahydrofolate <=> Ammonia + 5,10-Methylenetetrahydrofolate. Glycine + Tetrahydrofolate + NAD+ <=> 5,10-Methylenetetrahydrofolate + Ammonia + CO2 + NADH + H+ (R01221, EC 1.4.1.27). Catalysed by glycine cleavage system P protein (glycine dehydrogenase): gcvP; dihydrolipoyl dehydrogenase: lpdA; glycine cleavage system T protein (aminomethyltransferase): gcvT; glycine cleavage system H protein: gcvH (H2866_04615).

Galactose degradation, Leloir pathway, galactose => alpha-D-glucose-1P (module M00632, complete in this genome)
1) D-Galactose <=> alpha-D-Galactose (R10619, EC 5.1.3.3). Catalysed by aldose 1-epimerase: galM (H2866_13675).
2) alpha-D-Galactose <=> alpha-D-Galactose 1-phosphate. ATP + alpha-D-Galactose <=> ADP + alpha-D-Galactose 1-phosphate (R01092, EC 2.7.1.6). Catalysed by galactokinase: galK (H2866_13680).
3) alpha-D-Galactose 1-phosphate + UDP-glucose <=> UDP-alpha-D-galactose + D-Glucose 1-phosphate. UDP-glucose + alpha-D-Galactose 1-phosphate <=> D-Glucose 1-phosphate + UDP-alpha-D-galactose (R00955, EC 2.7.7.12). Catalysed by UDPglucose--hexose-1-phosphate uridylyltransferase: galT (H2866_13685).
4) UDP-alpha-D-galactose <=> UDP-glucose. UDP-glucose <=> UDP-alpha-D-galactose (R00291, EC 5.1.3.2). Catalysed by UDP-glucose 4-epimerase: galE (H2866_13690).

Catechol ortho-cleavage, catechol => 3-oxoadipate (module M00568, complete in this genome)
1) Catechol <=> cis,cis-Muconate. Catechol + Oxygen <=> cis,cis-Muconate (R00817, EC 1.13.11.1). Catalysed by catechol 1,2-dioxygenase: catA (H2866_19725).
2) cis,cis-Muconate <=> (S)-5-Oxo-2,5-dihydrofuran-2-acetate (R06989, EC 5.5.1.1). Catalysed by muconate cycloisomerase: H2866_19715.
3) (S)-5-Oxo-2,5-dihydrofuran-2-acetate <=> 2-Oxo-2,3-dihydrofuran-5-acetate (R06990, EC 5.3.3.4). Catalysed by muconolactone D-isomerase: catC (H2866_19720).
4) 2-Oxo-2,3-dihydrofuran-5-acetate <=> 3-Oxoadipate. 2-Oxo-2,3-dihydrofuran-5-acetate + H2O <=> 3-Oxoadipate (R02991, EC 3.1.1.24). Catalysed by 3-oxoadipate enol-lactonase: pcaD (H2866_19710).

Leucine biosynthesis, 2-oxoisovalerate => 2-oxoisocaproate (module M00432, complete in this genome)
1) 3-Methyl-2-oxobutanoic acid + Acetyl-CoA <=> alpha-Isopropylmalate. alpha-Isopropylmalate + CoA <=> Acetyl-CoA + 3-Methyl-2-oxobutanoic acid + H2O (R01213, EC 2.3.3.13). Catalysed by 2-isopropylmalate synthase: leuA (H2866_11085), leuA (H2866_14935).
2) alpha-Isopropylmalate => (2R,3S)-3-Isopropylmalate. alpha-Isopropylmalate <=> 2-Isopropylmaleate + H2O (R03968, EC 4.2.1.33). Catalysed by 3-isopropylmalate/(R)-2-methylmalate dehydratase large subunit: leuC (H2866_11075); 3-isopropylmalate/(R)-2-methylmalate dehydratase small subunit: leuD (H2866_11070). Then: (2R,3S)-3-Isopropylmalate <=> 2-Isopropylmaleate + H2O (R04001, EC 4.2.1.33). Catalysed by 3-isopropylmalate/(R)-2-methylmalate dehydratase large subunit: leuC; 3-isopropylmalate/(R)-2-methylmalate dehydratase small subunit: leuD.
3) (2R,3S)-3-Isopropylmalate <=> 4-Methyl-2-oxopentanoate. (2R,3S)-3-Isopropylmalate + NAD+ <=> (2S)-2-Isopropyl-3-oxosuccinate + NADH + H+ (R04426, EC 1.1.1.85). Catalysed by 3-isopropylmalate dehydrogenase: leuB (H2866_11080). Then: 4-Methyl-2-oxopentanoate + CO2 <=> (2S)-2-Isopropyl-3-oxosuccinate (R01652). Non-enzymatic.

Fatty acid biosynthesis, initiation (module M00082, complete in this genome)
1) Acetyl-CoA <=> Malonyl-CoA. ATP + Acetyl-CoA + HCO3- <=> ADP + Orthophosphate + Malonyl-CoA (R00742, EC 6.4.1.2). Catalysed by acetyl-CoA carboxylase, biotin carboxylase subunit: accC (H2866_09965); acetyl-CoA carboxylase carboxyl transferase subunit alpha: accA (H2866_03820); acetyl-CoA carboxylase carboxyl transferase subunit beta: accD (H2866_01660); acetyl-CoA carboxylase biotin carboxyl carrier protein: accB (H2866_09970).
2) Malonyl-CoA <=> Malonyl-[acyl-carrier protein]. Malonyl-CoA + Acyl-carrier protein <=> CoA + Malonyl-[acyl-carrier protein] (R01626, EC 2.3.1.39). Catalysed by [acyl-carrier-protein] S-malonyltransferase: fabD (H2866_15280).
3) From the substrate of step 1: Acetyl-CoA <=> Acetyl-[acyl-carrier protein]. Reaction R01624. No gene is listed for this step.
4) Acetyl-[acyl-carrier protein] + Malonyl-[acyl-carrier protein] <=> Acetoacetyl-[acp]. Reaction R04355 (fabB, H2866_03645, H2866_03630, fabF), as in step 1 of module M00083.
Alternative to steps 3-4: Acetyl-CoA + Malonyl-[acyl-carrier protein] <=> Acetoacetyl-[acp]. Acetyl-CoA + Malonyl-[acyl-carrier protein] <=> Acetoacetyl-[acp] + CoA + CO2 (R10707, EC 2.3.1.180). Catalysed by 3-oxoacyl-[acyl-carrier-protein] synthase III: H2866_00590, H2866_15275, H2866_17160.

dTDP-L-Rha biosynthesis, Glc-1P => dTDP-L-Rha (module M00793, complete in this genome)
1) D-Glucose 1-phosphate <=> dTDP-glucose. dTTP + D-Glucose 1-phosphate <=> Diphosphate + dTDP-glucose (R02328, EC 2.7.7.24). Catalysed by glucose-1-phosphate thymidylyltransferase: rfbA (H2866_21160).
2) dTDP-glucose <=> dTDP-4-oxo-6-deoxy-D-glucose. dTDP-glucose <=> dTDP-4-oxo-6-deoxy-D-glucose + H2O (R06513, EC 4.2.1.46). Catalysed by dTDP-glucose 4,6-dehydratase: rfbB (H2866_21155).
3) dTDP-4-oxo-6-deoxy-D-glucose <=> dTDP-4-dehydro-beta-L-rhamnose (R06514, EC 5.1.3.13). Catalysed by dTDP-4-dehydrorhamnose 3,5-epimerase: rfbC (H2866_21165).
4) dTDP-4-dehydro-beta-L-rhamnose <=> dTDP-L-rhamnose. dTDP-L-rhamnose + NADP+ <=> dTDP-4-dehydro-beta-L-rhamnose + NADPH + H+ (R02777, EC 1.1.1.133). Catalysed by dTDP-4-dehydrorhamnose reductase: rfbD (H2866_21170).

Glycogen biosynthesis, glucose-1P => glycogen/starch (module M00854, complete in this genome)
1) D-Glucose 1-phosphate <=> UDP-glucose. UTP + D-Glucose 1-phosphate <=> Diphosphate + UDP-glucose (R00289, EC 2.7.7.9). Catalysed by UTP--glucose-1-phosphate uridylyltransferase: galU (H2866_20955).
2) UDP-glucose <=> Amylose. Reaction R00292. No gene is listed for this step.
3) From the substrate of step 1: D-Glucose 1-phosphate <=> ADP-glucose. ATP + D-Glucose 1-phosphate <=> Diphosphate + ADP-glucose (R00948, EC 2.7.7.27). Catalysed by glucose-1-phosphate adenylyltransferase: glgC (H2866_06995).
4) ADP-glucose <=> Amylose. ADP-glucose + Amylose <=> ADP + Amylose (R02421, EC 2.4.1.21). Catalysed by starch synthase: glgA (H2866_06990).
5) Amylose <=> Starch (R02110, EC 2.4.1.18). Catalysed by 1,4-alpha-glucan branching enzyme: glgB (H2866_07005).

Lipoic acid biosynthesis, plants and bacteria, octanoyl-ACP => dihydrolipoyl-E2/H (module M00881, complete in this genome)
1) Octanoyl-[acp] <=> [Lipoyl-carrier protein E2]-N6-octanoyl-L-lysine. Octanoyl-[acp] + Lipoyl-carrier protein E2 <=> [Lipoyl-carrier protein E2]-N6-octanoyl-L-lysine + Acyl-carrier protein (R12427, EC 2.3.1.181). Catalysed by lipoyl(octanoyl) transferase: lipB (H2866_13205).
2) [Lipoyl-carrier protein E2]-N6-octanoyl-L-lysine <=> Enzyme N6-(dihydrolipoyl)lysine. [Lipoyl-carrier protein E2]-N6-octanoyl-L-lysine + [Fe-S] cluster scaffold protein carrying a [4Fe-4S]2+ cluster + 2 S-Adenosyl-L-methionine + 2 Reduced [2Fe-2S] ferredoxin + 8 H+ <=> Enzyme N6-(dihydrolipoyl)lysine + [Fe-S] cluster scaffold protein + 2 Hydrogen sulfide + 4 Fe2+ + 2 L-Methionine + 2 5'-Deoxyadenosine + 2 Oxidized [2Fe-2S] ferredoxin (R12423, EC 2.8.1.8). Catalysed by lipoyl synthase: lipA (H2866_13200).
3) From the substrate of step 1: Octanoyl-[acp] <=> [Glycine cleavage system H]-N6-octanoyl-L-lysine. Octanoyl-[acp] + Glycine cleavage system H <=> [Glycine cleavage system H]-N6-octanoyl-L-lysine + Acyl-carrier protein (R12428, EC 2.3.1.181). Catalysed by lipoyl(octanoyl) transferase: lipB.
4) [Glycine cleavage system H]-N6-octanoyl-L-lysine <=> Dihydrolipoylprotein. [Glycine cleavage system H]-N6-octanoyl-L-lysine + [Fe-S] cluster scaffold protein carrying a [4Fe-4S]2+ cluster + 2 S-Adenosyl-L-methionine + 2 Reduced [2Fe-2S] ferredoxin + 8 H+ <=> Dihydrolipoylprotein + [Fe-S] cluster scaffold protein + 2 Hydrogen sulfide + 4 Fe2+ + 2 L-Methionine + 2 5'-Deoxyadenosine + 2 Oxidized [2Fe-2S] ferredoxin (R12424, EC 2.8.1.8). Catalysed by lipoyl synthase: lipA.

Guanine ribonucleotide degradation, GMP => Urate (module M00959, complete in this genome)
1) GMP <=> Guanosine. GMP + H2O <=> Guanosine + Orthophosphate (R01227, EC 3.1.3.5, 3.1.3.-). Catalysed by 5'-nucleotidase: H2866_13355; 5'/3'-nucleotidase: surE; GMP/IMP 5'-nucleotidase: yrfG.
2) Guanosine <=> Guanine. Guanosine + Orthophosphate <=> Guanine + alpha-D-Ribose 1-phosphate (R02147, EC 2.4.2.1). Catalysed by purine-nucleoside phosphorylase: deoD; purine-nucleoside/S-methyl-5'-thioadenosine phosphorylase / adenosine deaminase: pgeF; purine/pyrimidine-nucleoside phosphorylase: ppnP.
3) Guanine <=> Xanthine. Guanine + H2O <=> Xanthine + Ammonia (R01676, EC 3.5.4.3). Catalysed by guanine deaminase: guaD (H2866_19550).
4) Xanthine <=> Urate. Reaction R02103 (xdhA, xdhB), as in step 7 of module M00958.

Thiamine salvage pathway, HMP/HET => TMP (module M00899, complete in this genome)
1) 5-(2-Hydroxyethyl)-4-methylthiazole <=> 4-Methyl-5-(2-phosphooxyethyl)thiazole. ATP + 5-(2-Hydroxyethyl)-4-methylthiazole <=> ADP + 4-Methyl-5-(2-phosphooxyethyl)thiazole (R04448, EC 2.7.1.50). Catalysed by hydroxyethylthiazole kinase: thiM (H2866_02540).
2) New starting compound: 4-Amino-5-hydroxymethyl-2-methylpyrimidine <=> 4-Amino-2-methyl-5-(phosphooxymethyl)pyrimidine. ATP + 4-Amino-5-hydroxymethyl-2-methylpyrimidine <=> ADP + 4-Amino-2-methyl-5-(phosphooxymethyl)pyrimidine (R03471, EC 2.7.1.49). Catalysed by hydroxymethylpyrimidine/phosphomethylpyrimidine kinase: thiD.
3) 4-Amino-2-methyl-5-(phosphooxymethyl)pyrimidine <=> 4-Amino-5-hydroxymethyl-2-methylpyrimidine diphosphate. Reaction R04509 (thiD), as in step 7 of module M00127.
4) 4-Amino-5-hydroxymethyl-2-methylpyrimidine diphosphate + 4-Methyl-5-(2-phosphooxyethyl)thiazole <=> Thiamin monophosphate. 4-Amino-5-hydroxymethyl-2-methylpyrimidine diphosphate + 4-Methyl-5-(2-phosphooxyethyl)thiazole <=> Diphosphate + Thiamin monophosphate (R03223, EC 2.5.1.3). Catalysed by thiamine-phosphate pyrophosphorylase: thiE.

dTDP-D-Fuc4NAc biosynthesis, Glc-1P => dTDP-D-Fuc4NAc (module M01025, complete in this genome)
1) D-Glucose 1-phosphate <=> dTDP-glucose. Reaction R02328 (rfbA), as in step 1 of module M00793.
2) dTDP-glucose <=> dTDP-4-oxo-6-deoxy-D-glucose. Reaction R06513 (rfbB), as in step 2 of module M00793.
